1639133.19 (emmamglass/ProbioticsAndWomensHealth): Nicotinate and nicotinamide metabolism
Organism: Citrobacter portucalensis
22 reactions and 36 genes.
The model file names no subsystems; reactions are grouped by the subsystem or pathway that their identifiers have in BiGG, VMH, KEGG or MetaCyc, so a group may be only a fragment of its pathway.
Gene identifiers with a prefix, such as cpot:FOB25_00300, appear to be sequence matches in KEGG and can belong to other species.

- NAD + NADPH <-> NADH + NADP in the cytosol. Nad(P)(+) Transhydrogenase (B-Specific) (EC 1.6.1.1, 1.6.1.2, 1.6.1.3), encoded by cpot:FOB25_00300 or cyo:CD187_22870 or cpot:FOB25_00305.
- 2-Formylglutarate + NH3 -> 1,4,5,6-Tetrahydro-6-oxonicotinate + 2 H2O in the cytosol. 6-oxo-1,4,5,6-tetrahydronicotinate amidohydrolase (EC 3.5.2.18), encoded by dti:Desti_0417.
- O2 + L-Aspartate -> Iminoaspartate + H2O2 in the cytosol. L-Aspartate Oxidase (EC 1.4.3.16), encoded by cyo:CD187_06440.
- Glycerone-phosphate + Iminoaspartate -> Quinolinate + 2 H2O + Phosphate + H+ in the cytosol. Quinolinate Synthase (EC 2.5.1.72), encoded by saga:M5M_19155 or cyo:CD187_16460.
- H2O + NAD -> AMP + 2 H+ + Nicotinamide ribonucleotide in the cytosol. NAD diphosphatase (EC 3.6.1.22, 3.6.1.9), encoded by cpot:FOB25_09955 or cpot:FOB25_16285 or mpa:MAP_3299c.
- Nicotinamide ribonucleotide + H2O <-> N-Ribosylnicotinamide + Phosphate in the cytosol. Nicotinamide ribonucleotide phosphohydrolase (EC 3.1.3.5), encoded by cfd:CFNIH1_09580 or cyo:CD187_05105 or cbra:A6J81_18920 or bih:BIP78_1623 or cpot:FOB25_05325.
- H2O + N-Ribosylnicotinamide -> Nicotinamide + beta-D-Ribofuranose + H+ in the cytosol. N-ribosylnicotinamide ribohydrolase (EC 3.2.2.-, 3.2.2.1), encoded by ppe:PEPE_0161 or maru:FIU81_09755.
- H2O + Nicotinamide <-> NH3 + Niacin in the cytosol. Nicotinamidase (EC 3.5.1.19, 3.5.1.4), encoded by sru:SRU_1457 or cyo:CD187_13750 or chih:GWR21_00220.
- PPi + Nicotinate ribonucleotide <-> PRPP + Niacin in the cytosol. Nicotinate Phosphoribosyltransferase (EC 2.4.2.11), encoded by aaxa:NCTC10138_01451 or cpot:FOB25_03090.
- PRPP + Nicotinamide -> PPi + Nicotinamide ribonucleotide in the cytosol. Nicotinamide-D-Ribonucleotide:Diphosphate Phospho-Alpha-D-Ribosyltransferase (EC 2.4.2.12), encoded by cpot:FOB25_13225.
- H2O + Nicotinamide ribonucleotide <-> NH3 + Nicotinate ribonucleotide in the cytosol. Nicotinamide-D-ribonucleotide amidohydrolase (EC 3.5.1.42), encoded by swd:Swoo_0325 or cpot:FOB25_16780.
- H2O + Nicotinate ribonucleotide -> Nicotinate D-ribonucleoside + Phosphate in the cytosol. Nicotinate D-ribonucleotide phosphohydrolase (EC 3.1.3.5), encoded by cfd:CFNIH1_09580 or cyo:CD187_05105 or cbra:A6J81_18920 or bih:BIP78_1623 or cpot:FOB25_05325.
- Nicotinate D-ribonucleoside + Phosphate <-> H+ + Niacin + Ribose 1-phosphate in the cytosol. Nicotinate D-ribonucleoside:orthophosphate ribosyltransferase (EC 2.4.2.1), encoded by cyo:CD187_14930 or apv:Apar_0977 or sty:STY4921.
- Phosphate + N-Ribosylnicotinamide <-> H+ + Nicotinamide + Ribose 1-phosphate in the cytosol. N-Ribosylnicotinamide:orthophosphate ribosyltransferase (EC 2.4.2.1), encoded by cyo:CD187_14930 or apv:Apar_0977 or sty:STY4921.
- ATP + Nicotinate ribonucleotide -> PPi + Deamido-NAD in the cytosol. Atp:Nicotinamide-Nucleotide Adenylyltransferase, Nucleus (EC 2.7.7.1, 2.7.7.18), encoded by cpot:FOB25_07695 or cpot:FOB25_04505 or gdj:Gdia_1083 or bgo:BM43_5977.
- Deamido-NAD + H2O + ATP + L-Glutamine -> NAD + PPi + AMP + L-Glutamate + 2 H+ in the cytosol. Nad(+) Synthase (Glutamine-Hydrolysing) (EC 6.3.5.1), encoded by lhk:LHK_01269.
- H2O + Deamido-NAD <-> AMP + 2 H+ + Nicotinate ribonucleotide in the cytosol. Deamino-NAD+ nucleotidohydrolase (EC 3.6.1.22, 3.6.1.9), encoded by cpot:FOB25_09955 or cpot:FOB25_16285 or mpa:MAP_3299c.
- ATP + NH3 + Deamido-NAD -> NAD + PPi + AMP + 2 H+ in the cytosol. Nad(+) Synthetase (EC 6.3.1.5, 6.3.5.1), encoded by cpot:FOB25_01365.
- ATP + Nicotinamide ribonucleotide <-> NAD + PPi in the cytosol. Atp:Nicotinamide-Nucleotide Adenylyltransferase, Nucleus (EC 2.7.7.1, 2.7.7.18), encoded by cpot:FOB25_07695 or cpot:FOB25_04505 or gdj:Gdia_1083 or bgo:BM43_5977.
- ATP + N-Ribosylnicotinamide <-> ADP + H+ + Nicotinamide ribonucleotide in the cytosol. ATP:N-ribosylnicotinamide 5'-phosphotransferase (EC 2.7.1.22), encoded by cpot:FOB25_07695.
- ATP + NAD <-> NADP + ADP + H+ in the cytosol. Rxnbwi-19.X (EC 2.7.1.23), encoded by cbra:A6J81_23290.
- 2,6-Dihydroxypseudooxynicotine + H2O <-> 4-Methylaminobutyrate + 2,6-Dihydroxypyridine + H+ in the cytosol. 2,6-dihydroxypseudooxynicotinehydrolase (EC 3.7.1.-, 3.7.1.19), encoded by arx:ARZXY2_4560.

Genes: cpot:FOB25_00300, cyo:CD187_22870, cpot:FOB25_00305, dti:Desti_0417, cfd:CFNIH1_09580, cyo:CD187_05105, cbra:A6J81_18920, bih:BIP78_1623, cpot:FOB25_05325, cyo:CD187_06440, ppe:PEPE_0161, maru:FIU81_09755, swd:Swoo_0325, cpot:FOB25_16780, sru:SRU_1457, cyo:CD187_13750, chih:GWR21_00220, lhk:LHK_01269, saga:M5M_19155, cyo:CD187_16460, cpot:FOB25_13225, cpot:FOB25_07695, cpot:FOB25_04505, gdj:Gdia_1083, bgo:BM43_5977, aaxa:NCTC10138_01451, cpot:FOB25_03090, cpot:FOB25_09955, cpot:FOB25_16285, mpa:MAP_3299c, cpot:FOB25_01365, cyo:CD187_14930, apv:Apar_0977, sty:STY4921, cbra:A6J81_23290, arx:ARZXY2_4560